bin13.mdl (vicru93/Community-scale-metabolic-modelling-in-AD): Citrate cycle (TCA cycle)
Organism: an organism or community that the file does not name
8 reactions and 14 genes.
The model file names no subsystems; reactions are grouped by the subsystem or pathway that their identifiers have in BiGG, VMH, KEGG or MetaCyc, so a group may be only a fragment of its pathway.

reaction | equation | compartment | EC | gene rule | PMID
rxn00250_c0: Pyruvate:carbon-dioxide ligase (ADP-forming) | ATP + Pyruvate + H2CO3 ⇌ ADP + Phosphate + Oxaloacetate + H+ | cytosol | 6.4.1.1 | bin13.fa_assembly.RAST.CDS.1915_mRNA and bin13.fa_assembly.RAST.CDS.1915 | -
rxn00256_c0: acetyl-CoA:oxaloacetate C-acetyltransferase (thioester-hydrolysing) | H2O + Acetyl-CoA + Oxaloacetate → CoA + H+ + Citrate | cytosol | 4.1.3.7, 2.3.3.1, 2.3.3.16, 2.3.3.3 | bin13.fa_assembly.RAST.CDS.1245 and bin13.fa_assembly.RAST.CDS.1245_mRNA | -
rxn00974_c0: citrate hydro-lyase (cis-aconitate-forming) | Citrate ⇌ H2O + cis-Aconitate | cytosol | 4.2.1.4, 4.2.1.3 | bin13.fa_assembly.RAST.CDS.1567_mRNA and bin13.fa_assembly.RAST.CDS.376_mRNA and bin13.fa_assembly.RAST.CDS.1567 and bin13.fa_assembly.RAST.CDS.376 | -
rxn01388_c0: isocitrate hydro-lyase (cis-aconitate-forming) | Isocitrate ⇌ H2O + cis-Aconitate | cytosol | 4.2.1.3 | bin13.fa_assembly.RAST.CDS.1567_mRNA and bin13.fa_assembly.RAST.CDS.376_mRNA and bin13.fa_assembly.RAST.CDS.1567 and bin13.fa_assembly.RAST.CDS.376 | -
rxn00799_c0: (S)-malate hydro-lyase (fumarate-forming) | L-Malate ⇌ H2O + Fumarate | cytosol | 4.2.1.2 | bin13.fa_assembly.RAST.CDS.598 and bin13.fa_assembly.RAST.CDS.598_mRNA | -
rxn01387_c0: Isocitrate:NADP+ oxidoreductase (decarboxylating) | NADP + Isocitrate ⇌ NADPH + H+ + Oxalosuccinate | cytosol | 1.1.1.42 | bin13.fa_assembly.RAST.CDS.377 and bin13.fa_assembly.RAST.CDS.377_mRNA | -
rxn00199_c0: oxalosuccinate carboxy-lyase (2-oxoglutarate-forming) | H+ + Oxalosuccinate → CO2 + 2-Oxoglutarate | cytosol | 4.1.1.-, 1.1.1.42 | bin13.fa_assembly.RAST.CDS.377 and bin13.fa_assembly.RAST.CDS.377_mRNA | -
rxn14048_c0: 2-oxoglutarate:ferredoxin oxidoreductase (decarboxylating) | CoA + 2-Oxoglutarate + 2 Oxidizedferredoxin → CO2 + H+ + Succinyl-CoA + 2 Reducedferredoxin | cytosol | 1.2.7.3 | bin13.fa_assembly.RAST.CDS.212 and bin13.fa_assembly.RAST.CDS.213 | -